Glycolysis / Gluconeogenesis in an organism or community that the file does not name
Subsystem of bin_2_unicycler (gzampieri/coco_paper), a genome-scale metabolic model of an organism or community that the file does not name. It holds 21 reactions and 39 genes.
The model file names no subsystems; reactions are grouped by the subsystem or pathway that their identifiers have in BiGG, VMH, KEGG or MetaCyc, so a group may be only a fragment of its pathway.

1. Alcohol dehydrogenase (ethanol, NADP), EC 1.1.1.1, 1.1.1.184, 1.1.1.2
   Ethanol + NADP+ <=> Acetaldehyde + H+ + NADPH  (cytosol)
   Genes: bin_2_unicycler__16_40 or bin_2_unicycler__3_107 or bin_2_unicycler__50_4

2. Enolase, EC 4.2.1.11
   D-Glycerate 2-phosphate <=> H2O + Phosphoenolpyruvate  (cytosol)
   Genes: bin_2_unicycler__1_31

3. Pyruvate kinase, EC 2.7.1.40
   ADP + H+ + Phosphoenolpyruvate => ATP + Pyruvate  (cytosol)
   Genes: bin_2_unicycler__16_55 or bin_2_unicycler__1_200

4. Pyruvate dehydrogenase, EC 2.3.1.12
   CoA + NAD+ + Pyruvate => Acetyl-CoA + CO2 + NADH  (cytosol)
   Genes: bin_2_unicycler__12_48 or bin_2_unicycler__12_49 or (bin_2_unicycler__12_49 and bin_2_unicycler__12_50) or (bin_2_unicycler__15_41 and bin_2_unicycler__4_193) or (bin_2_unicycler__4_191 and bin_2_unicycler__4_192 and bin_2_unicycler__4_193)

5. Phosphoenolpyruvate synthase, EC 2.7.9.2
   ATP + H2O + Pyruvate => AMP + 2 H+ + Phosphoenolpyruvate + Phosphate  (cytosol)
   Genes: bin_2_unicycler__2_32

6. Glycine-cleavage complex, EC 1.8.1.4
   NAD+ + Dihydrolipolprotein => H+ + NADH + Lipoylprotein  (cytosol)
   Genes: bin_2_unicycler__12_48 or (bin_2_unicycler__15_41 and bin_2_unicycler__26_26 and bin_2_unicycler__26_28)

7. Hexokinase (D-glucose:ATP), EC 2.7.1.2
   ATP + D-Glucose => ADP + D-Glucose 6-phosphate + H+  (cytosol)
   Genes: bin_2_unicycler__26_6

8. Glucose-6-phosphate isomerase, EC 5.3.1.9
   D-Glucose 6-phosphate <=> D-Fructose 6-phosphate  (cytosol)
   Genes: bin_2_unicycler__2_217

9. Fructose 6-phosphate aldolase, EC 4.1.2
   D-Fructose 6-phosphate <=> Dihydroxyacetone + Glyceraldehyde 3-phosphate  (cytosol)

10. Fructose-bisphosphate aldolase, EC 4.1.2.13
   D-Fructose 1,6-bisphosphate <=> Dihydroxyacetone phosphate + Glyceraldehyde 3-phosphate  (cytosol)
   Genes: bin_2_unicycler__16_54 or bin_2_unicycler__27_3

11. Triose-phosphate isomerase, EC 5.3.1.1
   Dihydroxyacetone phosphate <=> Glyceraldehyde 3-phosphate  (cytosol)
   Genes: bin_2_unicycler__5_77

12. Glyceraldehyde-3-phosphate dehydrogenase, EC 1.2.1.59
   Glyceraldehyde 3-phosphate + NAD+ + Phosphate <=> 3-Phospho-D-glyceroyl phosphate + H+ + NADH  (cytosol)
   Genes: bin_2_unicycler__16_57

13. Phosphoglycerate kinase, EC 2.7.2.3
   3-Phospho-D-glycerate + ATP <=> 3-Phospho-D-glyceroyl phosphate + ADP  (cytosol)
   Genes: bin_2_unicycler__16_56

14. Phosphofructokinase, EC 2.7.1.11
   ATP + D-Fructose 6-phosphate => ADP + D-Fructose 1,6-bisphosphate + H+  (cytosol)
   Genes: bin_2_unicycler__14_32

15. Fructose-bisphosphatase, EC 3.1.3.11
   D-Fructose 1,6-bisphosphate + H2O => D-Fructose 6-phosphate + Phosphate  (cytosol)
   Genes: bin_2_unicycler__3_21

16. Phosphoglycerate mutase, EC 5.4.2.12
   D-Glycerate 2-phosphate <=> 3-Phospho-D-glycerate  (cytosol)
   Genes: bin_2_unicycler__2_41 or bin_2_unicycler__30_11 or bin_2_unicycler__55_4 or bin_2_unicycler__9_62

17. 1,4-alpha-glucan branching enzyme (glycogen -> bglycogen), EC 2.4.1.18
   Glycogen => Branching glycogen  (cytosol)
   Genes: bin_2_unicycler__7_49

18. Glycogen debranching enzyme (bglycogen -> glycogen), EC 2.4.1.18
   Branching glycogen => Glycogen  (cytosol)

19. Glycogen phosphorylase
   Glycogen + Phosphate => D-Glucose 1-phosphate  (cytosol)
   Genes: bin_2_unicycler__12_64 or bin_2_unicycler__19_25 or bin_2_unicycler__33_4 or bin_2_unicycler__7_49 or bin_2_unicycler__7_53

20. Glucose-1-phosphate adenylyltransferase, EC 2.7.7.27
   ATP + D-Glucose 1-phosphate + H+ => ADPglucose + Diphosphate  (cytosol)
   Genes: bin_2_unicycler__3_138 or bin_2_unicycler__55_3 or bin_2_unicycler__7_50

21. Glycogen synthase (ADPGlc), EC 2.4.1.21
   ADPglucose => ADP + Glycogen + H+  (cytosol)
   Genes: bin_2_unicycler__2_214 or bin_2_unicycler__5_3